Gut microbiome atlas model msp_0498: Phenylalanine, tyrosine and tryptophan biosynthesis
Organism: Ruminococcus sp. CAG:488 (metagenomic species pangenome msp_0498)
15 reactions.
The model file names no subsystems; reactions are grouped by the subsystem or pathway that their identifiers have in BiGG, VMH, KEGG or MetaCyc, so a group may be only a fragment of its pathway.

reaction | equation | compartment | EC | gene rule | PMID
L-Serine hydro-lyase (adding indoleglycerol-phosphate) | L-Serine + indol => H2O + L-Tryptophan | cytosol | 4.2.1.20 | - | -
L-Arogenate hydro-lyase (decarboxylating) | H+ + Pretyrosine => H2O + CO2 + L-Phenylalanine | cytosol | 4.2.1.51, 4.2.1.91 | - | -
N-(5-Phospho-D-ribosyl)anthranilate:pyrophosphate | Anthranilate + PRPP => PPi + N-5-phosphoribosyl-anthranilate | cytosol | 2.4.2.18 | - | -
Phosphoenolpyruvate:D-erythrose-4-phosphate | H2O + Phosphoenolpyruvate + D-Erythrose4-phosphate => Phosphate + H+ + DAHP | cytosol | 2.5.1.54, 4.1.2.15 | - | -
2-Dehydro-3-deoxy-D-arabino-heptonate 7-phosphate phosphate-lyase | DAHP => Phosphate + H+ + 5-Dehydroquinate | cytosol | 4.2.3.4, 4.6.1.3 | - | -
3-Dehydroquinate hydro-lyase | 5-Dehydroquinate => H2O + 3-Dehydroshikimate | cytosol | 4.2.1.10 | - | -
Shikimate:NADP+ 5-oxidoreductase | NADP + Shikimate <=> NADPH + H+ + 3-Dehydroshikimate | cytosol | 1.1.1.25, 1.1.1.282 | - | -
(1S,2R)-1-C-(indol-3-yl)glycerol 3-phosphate | Glyceraldehyde3-phosphate + indol => Indoleglycerol phosphate | cytosol | 4.1.2.8, 4.2.1.20 | - | -
ATP:shikimate 3-phosphotransferase | ATP + Shikimate => ADP + 3-phosphoshikimate | cytosol | 2.7.1.71 | - | -
Phosphoenolpyruvate:3-phosphoshikimate | Phosphoenolpyruvate + 3-phosphoshikimate <=> Phosphate + H+ + 5-O--1-Carboxyvinyl-3-phosphoshikimate | cytosol | 2.5.1.19 | - | -
5-O-(1-Carboxyvinyl)-3-phosphoshikimate phosphate-lyase | 5-O--1-Carboxyvinyl-3-phosphoshikimate => Phosphate + H+ + Chorismate | cytosol | 4.2.3.5 | - | -
Chorismate pyruvatemutase | Chorismate => Prephenate | cytosol | 5.4.99.5 | - | -
Prephenate hydro-lyase (decarboxylating) | H+ + Prephenate => H2O + CO2 + Phenylpyruvate | cytosol | 4.2.1.51, 4.2.1.91 | - | -
Prephenate:NAD+ oxidoreductase(decarboxylating) | NAD + Prephenate => NADH + CO2 + p-hydroxyphenylpyruvate | cytosol | 1.3.1.12, 1.3.1.43, 1.3.1.52 | - | -
1-(2-Carboxyphenylamino)-1-deoxy-D-ribulose-5-phosphate | H+ + 1-(2-carboxyphenylamino)-1-deoxyribulose 5-phosphate => H2O + CO2 + Indoleglycerol phosphate | cytosol | 4.1.1.48 | - | -